Pathway: Sulfur metabolism - Burkholderia humptydooensis 2002721687
KEGG pathway bul00920
Organism: Burkholderia humptydooensis 2002721687 (Prokaryotes > Bacteria > Betaproteobacteria > Burkholderia)
Projected from a reference pathway through KEGG orthologs, so not all of it need apply to this organism.
Class: Metabolism > Energy metabolism

Sulfur is an essential element for life and the metabolism of organic sulfur compounds plays an important role in the global sulfur cycle. Sulfur occurs in various oxidation states ranging from +6 in sulfate to -2 in sulfide (H2S). Sulfate reduction can occur in both an energy consuming assimilatory pathway and an energy producing dissimilatory pathway. The assimilatory pathway, which is found in a wide range of organisms, produces reduced sulfur compounds for the biosynthesis of S-containing amino acids and does not lead to direct excretion of sulfide. In the dissimilatory pathway, which is restricted to obligatory anaerobic bacterial and archaeal lineages, sulfate (or sulfur) is the terminal electron acceptor of the respiratory chain producing large quantities of inorganic sulfide. Both pathways start from the activation of sulfate by reaction with ATP to form adenylyl sulfate (APS). In the assimilatory pathway APS is converted to 3'-phosphoadenylyl sulfate (PAPS) and then reduced to sulfite, and sulfite is further reduced to sulfide by the assimilatory sulfite reductase. In the dissimilatory pathway APS is directly reduced to sulfite, and sulfite is further reduced to sulfide by the dissimilatory sulfite reductase. The capacity for oxidation of sulfur is quite widespread among bacteria and archaea, comprising phototrophs and chemolithoautotrophs. The SOX (sulfur-oxidation) system is a well-known sulfur oxidation pathway and is found in both photosynthetic and non-photosynthetic sulfur-oxidizing bacteria. Green sulfur bacteria and purple sulfur bacteria carry out anoxygenic photosynthesis with reduced sulfur compounds such as sulfide and elemental sulfur, as well as thiosulfate (in some species with the SOX system), as the electron donor for photoautotrophic growth. In some chemolithoautotrophic sulfur oxidizers (such as Thiobacillus denitrificans), it has been suggested that dissimilatory sulfur reduction enzymes operate in the reverse direction, forming a sulfur oxidation pathway from sulfite to APS and then to sulfate.

Assimilatory sulfate reduction, sulfate => H2S (module M00176, complete in this genome):
(1) Sulfate <=> Adenylyl sulfate. ATP + Sulfate <=> Diphosphate + Adenylyl sulfate (R00529, EC 2.7.7.4). Catalysed by sulfate adenylyltransferase subunit 1: cysN (BW21_3004); sulfate adenylyltransferase subunit 2: cysD (BW21_3005).
(2) Adenylyl sulfate => 3'-Phosphoadenylyl sulfate. ATP + Adenylyl sulfate <=> ADP + 3'-Phosphoadenylyl sulfate (R00509, EC 2.7.1.25). Catalysed by adenylylsulfate kinase: cysC (BW21_1434).
(3) 3'-Phosphoadenylyl sulfate => Sulfite. Thioredoxin + 3'-Phosphoadenylyl sulfate <=> Thioredoxin disulfide + Sulfite + Adenosine 3',5'-bisphosphate (R02021, EC 1.8.4.8). Catalysed by phosphoadenosine phosphosulfate reductase: BW21_3006.
(4) Sulfite <=> Hydrogen sulfide. Hydrogen sulfide + 3 NADP+ + 3 H2O <=> Sulfite + 3 NADPH + 3 H+ (R00858, EC 1.8.1.2). Catalysed by sulfite reductase (NADPH) flavoprotein alpha-component: BW21_5735; sulfite reductase (NADPH) hemoprotein beta-component: BW21_3008.

Cysteine biosynthesis, serine => cysteine (module M00021, complete in this genome):
(1) L-Serine => O-Acetyl-L-serine. L-Serine + Acetyl-CoA <=> O-Acetyl-L-serine + CoA (R00586, EC 2.3.1.30). Catalysed by serine O-acetyltransferase: cysE (BW21_1535), BW21_4243, BW21_5843.
(2) O-Acetyl-L-serine + Hydrogen sulfide => L-Cysteine. O-Acetyl-L-serine + Hydrogen sulfide <=> L-Cysteine + Acetate (R00897, EC 2.5.1.47). Catalysed by cysteine synthase: BW21_4867, BW21_5546.

Dimethylsulfoniopropionate (DMSP) degradation, demethylation pathway, DMSP => methanethiol (module M00990, partly present):
(1) S,S-Dimethyl-beta-propiothetin => 3-(Methylthio)propanoate. Reaction R10333. No gene is listed for this step.
(2) 3-(Methylthio)propanoate => 3-(Methylthio)propanoyl-CoA. ATP + 3-(Methylthio)propanoate + CoA <=> AMP + Diphosphate + 3-(Methylthio)propanoyl-CoA (R10820, EC 6.2.1.44). Catalysed by 3-(methylthio)propionyl---CoA ligase: BW21_1721, BW21_5233, BW21_89.
(3) 3-(Methylthio)propanoyl-CoA => 3-(Methylthio)acryloyl-CoA. 3-(Methylthio)propanoyl-CoA + Acceptor <=> 3-(Methylthio)acryloyl-CoA + Reduced acceptor (R11130, EC 1.3.99.41). Catalysed by 3-(methylsulfanyl)propanoyl-CoA dehydrogenase: BW21_1256, BW21_3289.
(4) 3-(Methylthio)acryloyl-CoA => Methanethiol + Acetaldehyde. Reaction R10936. No gene is listed for this step.

Further reactions:
  Thiosulfate => Tetrathionate. 2 Thiosulfate + 2 Ferricytochrome c <=> Tetrathionate + 2 Ferrocytochrome c (R00029, EC 1.8.2.2). Catalysed by thiosulfate dehydrogenase: BW21_3780.
  Thiosulfate => Sulfate. Thiosulfate + 5 H2O + 8 Ferricytochrome c <=> 2 Sulfate + 8 Ferrocytochrome c + 10 H+ (R10151). Catalysed by sulfane dehydrogenase subunit SoxC: BW21_4933; S-disulfanyl-L-cysteine oxidoreductase SoxD: BW21_4932.
  Hydrogen sulfide => Sulfur. Hydrogen sulfide + 2 Ferricytochrome c <=> Sulfur + 2 Ferrocytochrome c + 2 H+ (R09499, EC 1.8.2.3). Catalysed by sulfide dehydrogenase [flavocytochrome c] flavoprotein chain: fccB (BW21_4949).
  O-Succinyl-L-homoserine + Hydrogen sulfide => Succinate + L-Homocysteine. O-Succinyl-L-homoserine + Hydrogen sulfide <=> L-Homocysteine + Succinate (R01288, EC 2.5.1.-). Catalysed by O-succinylhomoserine sulfhydrylase: metZ (BW21_3743).
  Hydrogen sulfide => Polysulfide. n Hydrogen sulfide + n Quinone <=> Polysulfide + n Hydroquinone (R10152, EC 1.8.5.4). Catalysed by sulfide:quinone oxidoreductase: BW21_1884.
  Thiosulfate => Sulfite. Thiosulfate + Cyanide ion <=> Sulfite + Thiocyanate (R01931, EC 2.8.1.1). Catalysed by thiosulfate/3-mercaptopyruvate sulfurtransferase: BW21_4841.
  L-Homoserine => O-Succinyl-L-homoserine. Succinyl-CoA + L-Homoserine <=> CoA + O-Succinyl-L-homoserine (R01777, EC 2.3.1.46). Catalysed by homoserine O-acetyltransferase/O-succinyltransferase: metX (BW21_49).
  Taurine => Sulfite. Taurine + 2-Oxoglutarate + Oxygen <=> Sulfite + Aminoacetaldehyde + Succinate + CO2 (R05320, EC 1.14.11.17). Catalysed by taurine dioxygenase: BW21_6062.
  Alkanesulfonate => Sulfite. Alkanesulfonate + Reduced FMN + Oxygen <=> Aldehyde + FMN + Sulfite + H2O (R07210, EC 1.14.14.5). Catalysed by FMN reductase: BW21_5915; alkanesulfonate monooxygenase: ssuD (BW21_2207), BW21_5202.
  Dimethyl sulfone => Methanesulfonic acid. Dimethyl sulfone + 2 Reduced FMN + 2 Oxygen <=> Methanesulfonic acid + Formaldehyde + 2 FMN + 2 H2O (R10203, EC 1.14.14.35). Catalysed by dimethylsulfone monooxygenase: sfnG (BW21_5120).
  Methanesulfonic acid => Sulfite. Methanesulfonic acid + Reduced FMN + Oxygen <=> FMN + Sulfite + H2O + Formaldehyde (R10206, EC 1.14.14.34, 1.14.14.5). Catalysed by FMN reductase: BW21_5915; alkanesulfonate monooxygenase: ssuD, BW21_5202.

Other genes on the map:
  BW21_3532: sulfate ABC transporter, sulfate-binding family protein [K02048]
  BW21_2187: sulfate ABC transporter, sulfate-binding family protein [K23163]
  cysT (BW21_2186): sulfate ABC transporter, permease protein CysT [K02046]
  cysW (BW21_2185): sulfate ABC transporter, permease protein CysW [K02047]
  cysA (BW21_2184): sulfate ABC transporter, ATP-binding family protein [K02045; EC 7.3.2.3]
  tauA (BW21_6061): taurine ABC transporter, periplasmic binding protein [K15551]
  BW21_6059: binding--dependent transport system inner membrane component family protein [K15552]
  BW21_6060: ABC transporter family protein [K10831; EC 7.6.2.7]
  BW21_163: bacterial extracellular solute-binding s, 3 family protein [K15553]
  BW21_4433: NMT1-like family protein [K15553]
  BW21_4926: NMT1-like family protein [K15553]
  BW21_5196: ABC transporter, substrate-binding, aliphatic sulfonates family protein [K15553]
  BW21_5200: NMT1-like family protein [K15553]
  BW21_5429: ABC transporter, substrate-binding, aliphatic sulfonates family protein [K15553]
  BW21_161: binding--dependent transport system inner membrane component family protein [K15554]
  BW21_2206: binding--dependent transport system inner membrane component family protein [K15554]
  BW21_4928: binding--dependent transport system inner membrane component family protein [K15554]
  BW21_5199: binding--dependent transport system inner membrane component family protein [K15554]
  BW21_162: ABC transporter family protein [K15555; EC 7.6.2.14]
  BW21_2205: ABC transporter family protein [K15555; EC 7.6.2.14]
  BW21_4927: ABC transporter family protein [K15555; EC 7.6.2.14]
  BW21_5198: ABC transporter family protein [K15555; EC 7.6.2.14]

Modules complete in this genome:
  Cysteine biosynthesis, serine => cysteine (M00021)
  Assimilatory sulfate reduction, sulfate => H2S (M00176)
